Ubiquinone and other terpenoid-quinone biosynthesis in Haemophilus parainfluenzae (strain T3T1)
Subsystem of Path2Models BMID000000141154, a genome-scale metabolic model of Haemophilus parainfluenzae (strain T3T1). It holds 10 reactions and 16 genes.
The model assigns no subsystems; reactions are grouped by the KEGG pathway of their KEGG reaction, so a group may be only a fragment of its pathway. Arrows are two-way because the pipeline did not curate directions.

- H2O + 1,4-dihydroxy-2-naphthoyl-CoA(4-) ⇌ H(+) + 4-(2'-carboxyphenyl)-4-oxobutyryl-CoA in the intracellular. 4-(2-carboxyphenyl)-4-oxobutanoyl-CoA dehydratase (cyclizing) (EC 4.1.3.36), encoded by PARA_08850 or MetaCyc_GH07_904_MONOMER.
- diphosphate(3-) + AMP + 4-(2'-carboxyphenyl)-4-oxobutyryl-CoA ⇌ CoA + 2-succinatobenzoate + ATP in the intracellular. O-Succinylbenzoate:CoA ligase (AMP-forming) (EC 6.2.1.26), encoded by PARA_19110 or MetaCyc_GH07_1958_MONOMER.
- 2-succinatobenzoate + H2O ⇌ (1R,6R)-2-(3-carboxylatopropanoyl)-6-hydroxycyclohexa-2,4-diene-1-carboxylate in the intracellular. (1R,6R)-6-hydroxy-2-succinylcyclohexa-2,4-diene-1-carboxylate hydrolyase (2-succinylbenzoate-forming) (EC 4.2.1.113), encoded by PARA_08860 or MetaCyc_GH07_905_MONOMER.
- (1R,6R)-2-(3-carboxylatopropanoyl)-6-hydroxycyclohexa-2,4-diene-1-carboxylate + pyruvate ⇌ 2-succinyl-5-enolpyruvyl-6-hydroxy-3-cyclohexene-1-carboxylate in the intracellular. 2-succinyl-6-hydroxy-2,4-cyclohexadiene-1-carboxylate synthase (EC 4.2.99.20), encoded by PARA_00880 or MetaCyc_GH07_89_MONOMER.
- H(+) + 2-oxoglutarate + isochorismate(2-) ⇌ CO(2) + 2-succinyl-5-enolpyruvyl-6-hydroxy-3-cyclohexene-1-carboxylate in the intracellular. 2-succinyl-5-enolpyruvyl-6-hydroxy-3-cyclohexene-1-carboxylate synthase (EC 2.2.1.9), encoded by PARA_00900 or MetaCyc_GH07_89_MONOMER.
- 1,4-dihydroxy-2-naphthoate + all-trans-Octaprenyl diphosphate ⇌ diphosphate(3-) + CO(2) + 2-Demethylmenaquinone in the intracellular. all-trans-polyprenyl diphosphate:1,4-dihydroxy-2-naphthoate polyprenyltransferase (EC 2.5.1.74), encoded by PARA_09080.
- 1,4-dihydroxy-2-naphthoate + Phytyl diphosphate ⇌ diphosphate(3-) + CO(2) + demethylphylloquinone in the intracellular. R06858 (EC 2.5.1.-), encoded by PARA_09080.
- chorismate(2-) ⇌ isochorismate(2-) in the intracellular. chorismate hydroxymutase (EC 5.4.4.2, 5.4.99.6), encoded by PARA_00910 or MetaCyc_GH07_90_MONOMER.
- 2-oxoglutarate + L-tyrosine zwitterion ⇌ 3-(4-hydroxyphenyl)pyruvate + L-glutamate in the intracellular. L-tyrosine:2-oxoglutarate aminotransferase (EC 2.6.1.1, 2.6.1.5, 2.6.1.57, 2.6.1.9), encoded by PARA_16700 or PARA_13590 or MetaCyc_GH07_1709_MONOMER.
- H2O + 1,4-dihydroxy-2-naphthoyl-CoA(4-) ⇌ H(+) + CoA + 1,4-dihydroxy-2-naphthoate in the intracellular. 1,4-dihydroxy-2-naphthoyl-CoA hydrolase (EC 3.1.2.28), encoded by MetaCyc_GH07_1125_MONOMER.

Genes: PARA_00880, MetaCyc_GH07_89_MONOMER, PARA_08850, MetaCyc_GH07_904_MONOMER, PARA_19110, MetaCyc_GH07_1958_MONOMER, PARA_08860, MetaCyc_GH07_905_MONOMER, PARA_00900, PARA_00910, MetaCyc_GH07_90_MONOMER, PARA_09080, PARA_16700, PARA_13590, MetaCyc_GH07_1709_MONOMER, MetaCyc_GH07_1125_MONOMER